chorismate biosynthesis from 3-dehydroquinate in Eubacterium limosum
Subsystem of Generated by homology with MetaCyc database (JunGeng/Microbiota-D3), a genome-scale metabolic model of Eubacterium limosum. It holds 5 reactions and 5 genes.

1. 3-dehydroquinate dehydratase, EC 4.2.1.10
   3-dehydroquinate <-> 3-dehydroshikimate + H2O  (system)
   Genes: aroD

2. shikimate dehydrogenase, EC 1.1.1.282
   NAD(P)+ + shikimate -> 3-dehydroshikimate + NADH-P-OR-NOP + H+  (system)
   Genes: B2M23_RS12495

3. shikimate kinase, EC 2.7.1.71
   ATP + shikimate <-> ADP + H+ + shikimate 3-phosphate  (system)
   Genes: B2M23_RS00565

4. 5-enolpyruvoylshikimate-3-phosphate synthase;3-phosphoshikimate 1-carboxyvinyltransferase, EC 2.5.1.19
   phosphoenolpyruvate + shikimate 3-phosphate <-> 5-enolpyruvoyl-shikimate 3-phosphate + phosphate  (system)
   Genes: aroA

5. chorismate synthase, EC 4.2.3.5
   5-enolpyruvoyl-shikimate 3-phosphate -> chorismate + phosphate  (system)
   Genes: aroC